NAD Metabolism in an organism or community that the file does not name
Subsystem of GCF_964252575.1 (pascalaldo/bigg_models_data), a genome-scale metabolic model of an organism or community that the file does not name. It holds 3 reactions and 5 genes.
The model file names no subsystems; reactions are grouped by the subsystem or pathway that their identifiers have in BiGG, VMH, KEGG or MetaCyc, so a group may be only a fragment of its pathway.

- Deamino-NAD+ + H2O => AMP + 2 H+ + Nicotinate D-ribonucleotide in the cytosol. Deamino-NAD+ nucleotidohydrolase (EC 3.6.1.22, 3.6.1.9), encoded by CLOINNGCF_964252575_02915.
- ATP + Deamino-NAD+ + L-Glutamine + H2O => AMP + L-Glutamate + H+ + NAD+ + Diphosphate in the cytosol. Nicotinate-mononucleotide adenylyltransferase (EC 6.3.5.1), encoded by CLOINNGCF_964252575_14865 or CLOINNGCF_964252575_15095.
- Phosphate + N Ribosylnicotinamide <=> H+ + Nicotinamide + Alpha-D-Ribose 1-phosphate in the cytosol. Purine nucleoside phosphorylase (EC 2.4.2.1), encoded by CLOINNGCF_964252575_07475 or CLOINNGCF_964252575_18930.

Genes: CLOINNGCF_964252575_02915, CLOINNGCF_964252575_14865, CLOINNGCF_964252575_15095, CLOINNGCF_964252575_07475, CLOINNGCF_964252575_18930